Fructose and mannose metabolism - Bradyrhizobium sp. ORS 278
KEGG pathway bra00051
Organism: Bradyrhizobium sp. ORS 278 (Prokaryotes > Bacteria > Alphaproteobacteria > Bradyrhizobium)
Derived from the reference map by orthology, which does not show that the pathway is active here.
Class: Metabolism > Carbohydrate metabolism

## GDP-Man biosynthesis, Fru-6P => GDP-Man (module M01000, complete in this genome)
(1) D-Fructose 6-phosphate <=> D-Mannose 6-phosphate. D-Mannose 6-phosphate <=> D-Fructose 6-phosphate (R00772, EC 5.3.1.8). Catalysed by mannose-1-phosphate guanylyltransferase / mannose-6-phosphate isomerase: manC (BRADO5152).
(2) D-Mannose 6-phosphate <=> D-Mannose 1-phosphate (R01818, EC 5.4.2.8). Catalysed by phosphomannomutase / phosphoglucomutase: BRADO0757.
(3) D-Mannose 1-phosphate => GDP-mannose. GTP + D-Mannose 1-phosphate <=> Diphosphate + GDP-mannose (R00885, EC 2.7.7.13). Catalysed by mannose-1-phosphate guanylyltransferase: BRADO5165; mannose-1-phosphate guanylyltransferase / mannose-6-phosphate isomerase: manC.

## GDP-L-Fuc biosynthesis, GDP-Man => GDP-L-Fuc (module M01016, complete in this genome)
(1) GDP-mannose => GDP-4-dehydro-6-deoxy-D-mannose. GDP-mannose <=> GDP-4-dehydro-6-deoxy-D-mannose + H2O (R00888, EC 4.2.1.47). Catalysed by GDPmannose 4,6-dehydratase: gmd (BRADO2185), gmd (BRADO5260).
(2) GDP-4-dehydro-6-deoxy-D-mannose => GDP-L-fucose. GDP-L-fucose + NADP+ <=> GDP-4-dehydro-6-deoxy-D-mannose + NADPH + H+ (R05692, EC 1.1.1.271). Catalysed by GDP-L-fucose synthase: fcl (BRADO2184), fcl (BRADO5259).

## Further reactions
- D-Fructose => D-Fructose 6-phosphate. ATP + D-Fructose <=> ADP + D-Fructose 6-phosphate (R00760, EC 2.7.1.4). Catalysed by fructokinase: BRADO6614.
- D-Fructose 6-phosphate => D-Fructose 1,6-bisphosphate. ATP + D-Fructose 6-phosphate <=> ADP + D-Fructose 1,6-bisphosphate (R00756, EC 2.7.1.11). Catalysed by 6-phosphofructokinase 2: BRADO1575.
- D-Fructose 1,6-bisphosphate => D-Fructose 6-phosphate. D-Fructose 1,6-bisphosphate + H2O <=> D-Fructose 6-phosphate + Orthophosphate (R00762, EC 3.1.3.11). Catalysed by fructose-1,6-bisphosphatase I: cbbF (BRADO1655); fructose-1,6-bisphosphatase II / sedoheptulose-1,7-bisphosphatase: glpX (BRADO3573).
- D-Fructose 1,6-bisphosphate <=> D-Glyceraldehyde 3-phosphate. D-Fructose 1,6-bisphosphate <=> Glycerone phosphate + D-Glyceraldehyde 3-phosphate (R01068, EC 4.1.2.13). Catalysed by fructose-bisphosphate aldolase, class II: cbbA (BRADO1120), cbbA (BRADO1658).
- D-Glyceraldehyde 3-phosphate <=> Glycerone phosphate (R01015, EC 5.3.1.1). Catalysed by triosephosphate isomerase (TIM): tpiA (BRADO4107).
- D-Fructose 1-phosphate <=> Glycerone phosphate + D-Glyceraldehyde (R02568, EC 4.1.2.13). Catalysed by fructose-bisphosphate aldolase, class II: cbbA.
- D-Mannose => D-Mannose 6-phosphate. Protein N(pi)-phospho-L-histidine + D-Mannose <=> Protein histidine + D-Mannose 6-phosphate (R02630, EC 2.7.1.191). Catalysed by mannose PTS system EIIA component: BRADO0734.
- GDP-mannose => GDP-D-mannuronate. GDP-mannose + H2O + 2 NAD+ <=> GDP-D-mannuronate + 2 NADH + 2 H+ (R00880, EC 1.1.1.132). Catalysed by GDP-mannose 6-dehydrogenase: BRADO7047.
- 2-Dehydro-3-deoxy-L-rhamnonate => 2,4-Diketo-3-deoxy-L-fuconate. 2-Dehydro-3-deoxy-L-rhamnonate + NAD+ <=> 2,4-Diketo-3-deoxy-L-fuconate + NADH + H+ (R11339, EC 1.1.1.401). Catalysed by 2-dehydro-3-deoxy-L-rhamnonate dehydrogenase (NAD+): BRADO3101.
- 2,4-Diketo-3-deoxy-L-fuconate => (S)-Lactate. 2,4-Diketo-3-deoxy-L-fuconate + H2O <=> (S)-Lactate + Pyruvate (R10691, EC 3.7.1.26). Catalysed by 2,4-didehydro-3-deoxy-L-rhamnonate hydrolase: BRADO6427.
- D-Sorbitol <=> D-Fructose. D-Sorbitol + NAD+ <=> D-Fructose + NADH + H+ (R00875, EC 1.1.1.-). Catalysed by galactitol 2-dehydrogenase / sorbitol dehydrogenase: putative oxidoreductase (BRADO6616).
- alpha-D-Glucose <=> D-Fructose (R00878, EC 5.3.1.5). Catalysed by xylose isomerase: xylA (BRADO2360).
- L-Fuculose 1-phosphate => (S)-Lactaldehyde + Glycerone phosphate. L-Fuculose 1-phosphate <=> Glycerone phosphate + (S)-Lactaldehyde (R02262, EC 4.1.2.17). Catalysed by L-fuculose-phosphate aldolase: fucA (BRADO4793).
- L-Fucose => L-Fucono-1,5-lactone. L-Fucose + NAD+ <=> L-Fucono-1,5-lactone + NADH + H+ (R08926, EC 1.1.1.122). Catalysed by D-threo-aldose 1-dehydrogenase: BRADO5951.
- L-Fucono-1,5-lactone => L-Fuconate. L-Fucono-1,5-lactone + H2O <=> L-Fuconate (R10689, EC 3.1.1.120). Catalysed by L-fucono-1,5-lactonase: conserved hypothetical protein (BRADO5952).
- 2-Dehydro-3-deoxy-L-fuconate => 2,4-Diketo-3-deoxy-L-fuconate. 2-Dehydro-3-deoxy-L-fuconate + NAD+ <=> 2,4-Diketo-3-deoxy-L-fuconate + NADH + H+ (R10690, EC 1.1.1.434). Catalysed by 2-dehydro-3-deoxy-L-fuconate 4-dehydrogenase: BRADO3102.
- alpha-L-Fucopyranose <=> beta-L-Fucopyranose (R10764, EC 5.1.3.29). Catalysed by L-fucose mutarotase: BRADO4337.

## Modules complete in this genome
- GDP-L-Fuc biosynthesis, GDP-Man => GDP-L-Fuc (M01016)
- GDP-Man biosynthesis, Fru-6P => GDP-Man (M01000)
